EMBL GEMs Serratia liquefaciens ATCC 27592: genome-scale metabolic model of Serratia liquefaciens ATCC 27592
Built automatically with CarveMe from the RefSeq genome (Machado et al. 2018, PMID 30192979).

The model has 2598 reactions, 1643 metabolites and 1492 genes. Metabolites by compartment: cytosol 925, periplasm 405, extracellular space 313.
The model file names no subsystems; reactions are grouped by the subsystem or pathway that their identifiers have in BiGG, VMH, KEGG or MetaCyc, so a group may be only a fragment of its pathway.

Subsystems (reactions, genes):
- Exchange and demand reactions: 310, 0
- Transport, Inner Membrane: 282, 250
- Transport, Outer Membrane Porin: 255, 12
- Glycerophospholipid metabolism: 225, 30
- Cofactor and Prosthetic Group Biosynthesis: 183, 189
- Nucleotide Salvage Pathway: 144, 99
- Alternate Carbon Metabolism: 143, 165
- Cell Envelope Biosynthesis: 117, 62
- Transport: 107, 161
- Inorganic Ion Transport and Metabolism: 71, 74
- Lipopolysaccharide Biosynthesis / Recycling: 61, 48
- Transport, extracellular: 60, 52
- Membrane Lipid Metabolism: 53, 24
- Oxidative Phosphorylation: 50, 75
- Arginine and proline metabolism: 46, 46
- Transport, Outer Membrane: 41, 26
- Murein Recycling: 32, 34
- Purine and Pyrimidine Biosynthesis: 25, 25
- Glycolysis / Gluconeogenesis: 25, 41
- Tyrosine, Tryptophan, and Phenylalanine Metabolism: 21, 29
- Methionine Metabolism: 18, 21
- Reactions with no subsystem: 18, 21
- Valine, leucine, and isoleucine metabolism: 16, 24
- Histidine metabolism: 15, 18
- Pyruvate metabolism: 14, 24
- Citric Acid Cycle: 14, 21
- Threonine and Lysine Metabolism: 14, 20
- Cysteine Metabolism: 13, 28
- Pentose phosphate pathway: 12, 15
- Murein Biosynthesis: 12, 11
- Nitrogen metabolism: 11, 9
- Glycine and Serine Metabolism: 11, 19
- Alanine and Aspartate Metabolism: 9, 18
- Folate Metabolism: 9, 10
- 4 hydroxyphenylacetate catabolism: 8, 13
- Lysine metabolism: 8, 5
- Anaplerotic Reactions: 8, 8
- Carbohydrates and related molecules: 7, 3
- Methylglyoxal Metabolism: 6, 12
- Glutamate metabolism: 6, 11
- Putative Transporters: 5, 3
- Fatty acid activation: 5, 3
- Aromatic Compounds Degradation, Toluene Pathway: 4, 3
- Sulfur metabolism: 4, 4
- Phosphate and sulfur: 4, 2
- NAD Metabolism: 4, 2
- Glycolysis: 3, 4
- Aromatic Acid Breakdown: 3, 11
- Fatty Acid Metabolism: 3, 4
- Membrane bioenergetics: 3, 1
- Glyoxylate and dicarboxylate metabolism: 3, 4
- Glycine, serine, alanine, and threonine metabolism: 3, 3
- PHAs Metabolism: 2, 1
- Fatty Acid Degradation: 2, 3
- Butanoate metabolism: 2, 5
- Glycerolipid metabolism: 2, 3
- Redox Metabolism: 2, 3
- ATP-driven transport: 2, 11
- Glycine, serine and threonine metabolism: 2, 3
- Other Amino Acid Metabolism: 2, 5
- Nucleotides: 2, 1
- Glyoxylate Metabolism: 2, 2
- Tyrosine metabolism: 2, 4
- Biomass and maintenance functions: 2, 3
- Pyrimidine metabolism: 2, 2
- Amino Acid Metabolism: 2, 2
- Respiration: 2, 2
- Aromatic Compound degradation: 2, 1
- Benzoate degradation: 1, 2
- Urea cycle and metabolism of amino groups: 1, 1
- Carbohydrate Metabolism: 1, 1
- Vitamins and Cofactor Biosynthesis: 1, 1
- Propanoate metabolism: 1, 1
- Urea cycle/amino group metabolism: 1, 1
- ARG transport: 1, 1
- Alternate Carbon and Nitrogen source, Amines and Polyamines Metabolism: 1, 1
- Cellulose Metabolism: 1, 1
- Nucleotide Metabolism: 1, 1
- Phenylacetyl-CoA pathway: 1, 3
- Fructose and mannose metabolism: 1, 3
- Methane metabolism: 1, 2
- Wood Ljungadhl Pathway: 1, 1
- Energy Metabolism: 1, 0
- Iron uptake and metabolism: 1, 2
- Calvin cycle/Pentose phosphate pathway: 1, 1
- Purine metabolism: 1, 1
- Glutathione metabolism: 1, 2
- Central Metabolism: 1, 3
- Starch and sucrose metabolism: 1, 2
- Polyprenyl Metabolism: 1, 1
- Inositol phosphate metabolism: 1, 1
- Inositol Metabolism: 1, 1
- Other: 1, 0
- Nitrite metabolism: 1, 1
- ORN transport: 1, 4
- Photorespiration/Glyoxylate Degredation: 1, 2
- Phenylalanine metabolism: 1, 5
- Vitamin B6 metabolism: 1, 1
- Raffinose Metabolism: 1, 2
- Alternate Carbon source: 1, 1
- Pentose and glucuronate interconversions: 1, 1
- PEP-dependent transporter: 1, 5
- Amino acids and related molecules: 1, 0
- Oxidoreduction of electron transfer metabolites: 1, 1
- SUCC transport: 1, 1
- FUM transport: 1, 1
- Cofactor and Prosthetic Group Metabolism: 1, 4
- Thiamine metabolism: 1, 1
- Tryptophan metabolism: 1, 6
- Nucleotides and nucleic acids: 1, 4

Biomass reaction Biomass reaction: 0.000215957 10-Formyltetrahydrofolate + 0.497466 L-Alanine + 0.000215957 S-Adenosyl-L-methionine + 0.286451 L-Arginine + 0.233442 L-Asparagine + 0.233442 L-Aspartate + 52.4155 ATP + 0.00504062 Calcium + 0.00504062 Chloride + 0.000557809 Coenzyme A + 9.68419e-05 Co2+ + 0.129292 CTP + 0.000686609 Cu2+ + 0.0886878 L-Cysteine + 0.0253397 DATP + 0.0261638 DCTP + 0.0261638 DGTP + 0.0253397 DTTP + 0.000215957 Flavin adenine dinucleotide oxidized + 0.00650293 Fe2+ + 0.00756142 Fe3+ + 0.254849 L-Glutamine + 0.254849 L-Glutamate + 0.59329 Glycine + 0.208303 GTP + 47.0666 H2O + 0.0917461 L-Histidine + 0.281354 L-Isoleucine + 0.189029 Potassium + 0.436303 L-Leucine + 0.332324 L-Lysine + 0.148832 L-Methionine + 0.00840103 Magnesium + 0.000215957 5,10-Methylenetetrahydrofolate + 0.000669178 Mn2+ + 9.68419e-05 Menaquinol 8 + 0.00177318 Nicotinamide adenine dinucleotide + 0.000432883 Nicotinamide adenine dinucleotide phosphate + 0.179414 L-Phenylalanine + 0.214074 L-Proline + 0.000215957 Pyridoxal 5'-phosphate + 0.000215957 Riboflavin + 0.208977 L-Serine + 0.004201 Sulfate + 0.000215957 5,6,7,8-Tetrahydrofolate + 0.000215957 Thiamine diphosphate + 0.245675 L-Threonine + 0.0550478 L-Tryptophan + 0.133541 L-Tyrosine + 0.0968419 Undecaprenyl-diphospho-N-acetylmuramoyl-(N-acetylglucosamine)-L-ala-D-glu-meso-2,6-diaminopimeloyl-D-ala-D-ala + 0.139553 UTP + 0.409798 L-Valine + 0.000330231 Zinc => 52.2462 ADP + 52.2462 H+ + 52.242 Phosphate + 0.749462 Diphosphate